iCN718 strain model 470.2673: GLU transport
Organism: Acinetobacter baumannii strain 470.2673
3 reactions and 6 genes.

reaction | equation | compartment | EC | gene rule | PMID
GLUabc: L-glutamate transport via ABC system | ATP C10H12N5O13P3 [cytosol] + L-Glutamate [extracellular space] + H2O [cytosol] → ADP C10H12N5O10P2 [cytosol] + L-Glutamate [cytosol] + H+ [cytosol] + Phosphate [cytosol] | several | 3.6.3.21 | artP [ABAYE2158] and ABAYE2160 and ABAYE2161 and ABAYE2159 | -
GLUtr: Intracellular transport | L-Glutamate [cytosol] → L-Glutamate [endoplasmic reticulum] | several | - | - | -
GLUt4: Na+/glutamate symport | L-Glutamate [extracellular space] + Sodium [extracellular space] → L-Glutamate [cytosol] + Sodium [cytosol] | several | - | ABAYE1309 or ABAYE2187 | -